A KEGG organism pathway
Organism: Xylella fastidiosa Hib4 (Prokaryotes > Bacteria > other Gammaproteobacteria > Xylella)
Projected from a reference pathway through KEGG orthologs, so not all of it need apply to this organism.

[Reaction sequence 1]
1. Pyruvate => (S)-2-Acetolactate. (S)-2-Acetolactate + CO2 <=> 2 Pyruvate (R00226, EC 2.2.1.6). Catalysed by acetolactate synthase I/II/III large subunit: XFHB_06205; acetolactate synthase II small subunit: XFHB_06210.
2. (S)-2-Acetolactate <=> 3-Hydroxy-3-methyl-2-oxobutanoic acid (R05071, EC 1.1.1.86). Catalysed by ketol-acid reductoisomerase: ilvC (XFHB_06200).
3. 3-Hydroxy-3-methyl-2-oxobutanoic acid <=> (R)-2,3-Dihydroxy-3-methylbutanoate. (R)-2,3-Dihydroxy-3-methylbutanoate + NADP+ <=> 3-Hydroxy-3-methyl-2-oxobutanoic acid + NADPH + H+ (R04440, EC 1.1.1.86). Catalysed by ketol-acid reductoisomerase: ilvC.
Alternative to steps 2-3: (S)-2-Acetolactate => (R)-2,3-Dihydroxy-3-methylbutanoate. (R)-2,3-Dihydroxy-3-methylbutanoate + NADP+ <=> (S)-2-Acetolactate + NADPH + H+ (R04439, EC 1.1.1.86). Catalysed by ketol-acid reductoisomerase: ilvC.
4. (R)-2,3-Dihydroxy-3-methylbutanoate => 3-Methyl-2-oxobutanoic acid. (R)-2,3-Dihydroxy-3-methylbutanoate <=> 3-Methyl-2-oxobutanoic acid + H2O (R04441, EC 4.2.1.9). Catalysed by dihydroxy-acid dehydratase: ilvD (XFHB_00390).
5. 3-Methyl-2-oxobutanoic acid => L-Valine. L-Valine + 2-Oxoglutarate <=> 3-Methyl-2-oxobutanoic acid + L-Glutamate (R01214, EC 2.6.1.42). Catalysed by branched-chain amino acid aminotransferase: XFHB_05395.
6. New starting compound: 2-Oxobutanoate => (S)-2-Aceto-2-hydroxybutanoate. Pyruvate + 2-Oxobutanoate <=> (S)-2-Aceto-2-hydroxybutanoate + CO2 (R08648, EC 2.2.1.6). Catalysed by acetolactate synthase I/II/III large subunit: XFHB_06205; acetolactate synthase II small subunit: XFHB_06210.
7. (S)-2-Aceto-2-hydroxybutanoate <=> (R)-3-Hydroxy-3-methyl-2-oxopentanoate (R05069, EC 1.1.1.86). Catalysed by ketol-acid reductoisomerase: ilvC.
8. (R)-3-Hydroxy-3-methyl-2-oxopentanoate <=> (R)-2,3-Dihydroxy-3-methylpentanoate. (R)-2,3-Dihydroxy-3-methylpentanoate + NADP+ <=> (R)-3-Hydroxy-3-methyl-2-oxopentanoate + NADPH + H+ (R05068, EC 1.1.1.86). Catalysed by ketol-acid reductoisomerase: ilvC.
9. (R)-2,3-Dihydroxy-3-methylpentanoate => (S)-3-Methyl-2-oxopentanoic acid. (R)-2,3-Dihydroxy-3-methylpentanoate <=> (S)-3-Methyl-2-oxopentanoic acid + H2O (R05070, EC 4.2.1.9). Catalysed by dihydroxy-acid dehydratase: ilvD.
10. (S)-3-Methyl-2-oxopentanoic acid => L-Isoleucine. L-Isoleucine + 2-Oxoglutarate <=> (S)-3-Methyl-2-oxopentanoic acid + L-Glutamate (R02199, EC 2.6.1.42). Catalysed by branched-chain amino acid aminotransferase: XFHB_05395.

[Reaction sequence 2]
1. 3-Methyl-2-oxobutanoic acid + Acetyl-CoA => alpha-Isopropylmalate. alpha-Isopropylmalate + CoA <=> Acetyl-CoA + 3-Methyl-2-oxobutanoic acid + H2O (R01213, EC 2.3.3.13). Catalysed by 2-isopropylmalate synthase: XFHB_06220.
2. alpha-Isopropylmalate <=> (2R,3S)-3-Isopropylmalate. alpha-Isopropylmalate <=> 2-Isopropylmaleate + H2O (R03968, EC 4.2.1.33). Catalysed by 3-isopropylmalate/(R)-2-methylmalate dehydratase large subunit: leuC (XFHB_03240); 3-isopropylmalate/(R)-2-methylmalate dehydratase small subunit: leuD (XFHB_03245). Then: (2R,3S)-3-Isopropylmalate <=> 2-Isopropylmaleate + H2O (R04001, EC 4.2.1.33). Catalysed by 3-isopropylmalate/(R)-2-methylmalate dehydratase large subunit: leuC; 3-isopropylmalate/(R)-2-methylmalate dehydratase small subunit: leuD.
3. (2R,3S)-3-Isopropylmalate => 4-Methyl-2-oxopentanoate. (2R,3S)-3-Isopropylmalate + NAD+ <=> (2S)-2-Isopropyl-3-oxosuccinate + NADH + H+ (R04426, EC 1.1.1.85). Catalysed by 3-isopropylmalate dehydrogenase: leuB (XFHB_03250). Then: 4-Methyl-2-oxopentanoate + CO2 <=> (2S)-2-Isopropyl-3-oxosuccinate (R01652). Non-enzymatic.

[Reaction sequence 3 (genes listed for only part of it)]
1. Pyruvate => (R)-2-Methylmalate. Reaction R07399. No gene is listed for this step.
2. (R)-2-Methylmalate => 2-Methylmaleate. (R)-2-Methylmalate <=> 2-Methylmaleate + H2O (R03896, EC 4.2.1.35). Catalysed by 3-isopropylmalate/(R)-2-methylmalate dehydratase large subunit: leuC; 3-isopropylmalate/(R)-2-methylmalate dehydratase small subunit: leuD.
3. 2-Methylmaleate => D-erythro-3-Methylmalate. 2-Methylmaleate + H2O <=> D-erythro-3-Methylmalate (R03898, EC 4.2.1.35). Catalysed by 3-isopropylmalate/(R)-2-methylmalate dehydratase large subunit: leuC; 3-isopropylmalate/(R)-2-methylmalate dehydratase small subunit: leuD.
4. D-erythro-3-Methylmalate => 2-Oxobutanoate. 2-Oxobutanoate + CO2 + NADH + H+ <=> D-erythro-3-Methylmalate + NAD+ (R00994, EC 1.1.1.85). Catalysed by 3-isopropylmalate dehydrogenase: leuB.

[Further reactions]
L-Threonine => 2-Oxobutanoate. L-Threonine <=> 2-Oxobutanoate + Ammonia (R00996, EC 4.3.1.19). Catalysed by threonine dehydratase: XFHB_06215.
3-Methyl-2-oxobutanoic acid <=> L-Valine. L-Valine + Pyruvate <=> 3-Methyl-2-oxobutanoic acid + L-Alanine (R01215, EC 2.6.1.66). Catalysed by alanine-synthesizing transaminase: XFHB_03170.
L-Leucine <=> 4-Methyl-2-oxopentanoate. L-Leucine + 2-Oxoglutarate <=> 4-Methyl-2-oxopentanoate + L-Glutamate (R01090, EC 2.6.1.42). Catalysed by branched-chain amino acid aminotransferase: XFHB_05395.

This pathway is Valine, leucine and isoleucine biosynthesis - Xylella fastidiosa Hib4.
KEGG pathway xfh00290
Class: Metabolism > Amino acid metabolism

[Modules complete in this genome]
Valine/isoleucine biosynthesis, pyruvate => valine / 2-oxobutanoate => isoleucine (M00019)
Isoleucine biosynthesis, threonine => 2-oxobutanoate => isoleucine (M00570)
Leucine biosynthesis, 2-oxoisovalerate => 2-oxoisocaproate (M00432)
